Pathway: Nicotinate and nicotinamide metabolism - Haemophilus influenzae 477
KEGG pathway hiw00760
Organism: Haemophilus influenzae 477 (Prokaryotes > Bacteria > other Gammaproteobacteria > Haemophilus)
Projected from a reference pathway through KEGG orthologs, so not all of it need apply to this organism.
Class: Metabolism > Metabolism of cofactors and vitamins

[Reactions]
* Nicotinate D-ribonucleotide <=> Deamino-NAD+. ATP + Nicotinate D-ribonucleotide <=> Diphosphate + Deamino-NAD+ (R03005, EC 2.7.7.1). Catalysed by HTH-type transcriptional regulator, transcriptional repressor of NAD biosynthesis genes: nadR (NTHI477_00943).
* Nicotinate D-ribonucleotide => Nicotinate D-ribonucleoside. Nicotinate D-ribonucleotide + H2O <=> Nicotinate D-ribonucleoside + Orthophosphate (R03346, EC 3.1.3.5). Catalysed by 5'-nucleotidase: NTHI477_00146; 5'/3'-nucleotidase: surE (NTHI477_01798); 5'-nucleotidase / UDP-sugar diphosphatase: NTHI477_01238.
* Nicotinate D-ribonucleoside <=> Nicotinate. Nicotinate D-ribonucleoside + Orthophosphate <=> Nicotinate + alpha-D-Ribose 1-phosphate + H+ (R02295, EC 2.4.2.1). Catalysed by purine-nucleoside phosphorylase: deoD (NTHI477_01627).
* Deamino-NAD+ => Nicotinate D-ribonucleotide. Deamino-NAD+ + H2O <=> AMP + Nicotinate D-ribonucleotide (R03004, EC 3.6.1.22, 3.6.1.9). Catalysed by NAD+ diphosphatase: nudC (NTHI477_01544); nucleoside triphosphate diphosphatase: mazG (NTHI477_01575).
* NAD+ => Nicotinamide D-ribonucleotide. NAD+ + H2O <=> AMP + Nicotinamide D-ribonucleotide (R00103, EC 3.6.1.22, 3.6.1.9). Catalysed by NAD+ diphosphatase: nudC; nucleoside triphosphate diphosphatase: mazG.
* Nicotinamide D-ribonucleotide <=> NAD+. ATP + Nicotinamide D-ribonucleotide <=> Diphosphate + NAD+ (R00137, EC 2.7.7.1). Catalysed by HTH-type transcriptional regulator, transcriptional repressor of NAD biosynthesis genes: nadR.
* NAD+ => NADP+. ATP + NAD+ <=> ADP + NADP+ (R00104, EC 2.7.1.23). Catalysed by NAD+ kinase: ppnK (NTHI477_01100).
* NAD+ => Nicotinamide. NAD+ + Histone N6-acetyl-L-lysine + H2O <=> Nicotinamide + Histone-L-lysine + O-Acetyl-ADP-ribose + H+ (R10633, EC 2.3.1.286). Catalysed by NAD-dependent protein deacetylase/lipoamidase: cobB_1 (NTHI477_00147).
* NAD+ => Nicotinamide. NAD+ + Protein N6-acetyl-L-lysine + H2O <=> Nicotinamide + Protein lysine + O-Acetyl-ADP-ribose + H+ (R10634, EC 2.3.1.286). Catalysed by NAD-dependent protein deacetylase/lipoamidase: cobB_1.
* NAD+ <=> NADP+. NADPH + NAD+ + H+ <=> NADP+ + NADH + H+ (R13176, EC 7.1.1.1). Catalysed by proton-translocating NAD(P)+ transhydrogenase subunit alpha: pntA (NTHI477_00300); proton-translocating NAD(P)+ transhydrogenase subunit beta: pntB (NTHI477_00299).
* Nicotinamide D-ribonucleotide => Nicotinamide-beta-riboside. Nicotinamide D-ribonucleotide + H2O <=> Nicotinamide-beta-riboside + Orthophosphate (R02323, EC 3.1.3.5). Catalysed by 5'-nucleotidase: NTHI477_00146; 5'/3'-nucleotidase: surE; 5'-nucleotidase / UDP-sugar diphosphatase: NTHI477_01238.
* Nicotinamide-beta-riboside <=> Nicotinamide. Nicotinamide-beta-riboside + Orthophosphate <=> Nicotinamide + alpha-D-Ribose 1-phosphate (R02294, EC 2.4.2.1). Catalysed by purine-nucleoside phosphorylase: deoD.
* Nicotinamide-beta-riboside => Nicotinamide D-ribonucleotide. ATP + Nicotinamide-beta-riboside <=> ADP + Nicotinamide D-ribonucleotide (R02324, EC 2.7.1.22). Catalysed by HTH-type transcriptional regulator, transcriptional repressor of NAD biosynthesis genes: nadR.
